Nucleotide Salvage Pathway in Achromobacter xylosoxidans
Subsystem of Achromobacter xylosoxidans GCF_001654705.1 (cristalzucsd/Achromobacter_xylosoxidans), a genome-scale metabolic model of Achromobacter xylosoxidans. It holds 127 reactions and 60 genes.
The model file names no subsystems; reactions are grouped by the subsystem or pathway that their identifiers have in BiGG, VMH, KEGG or MetaCyc, so a group may be only a fragment of its pathway.

reaction | equation | compartment | EC | gene rule | PMID
NDP3: Nucleoside diphosphatase  GDP | GDP + H2O => H+ + Phosphate + GMP | cytoplasm | 3.6.1.6, 3.6.1.5, 3.6.1.42 | - | -
NTD9: 5'-nucleotidase (GMP) | GMP + H2O => Phosphate + Guanosine | cytoplasm | 3.1.3.5 | G_WP_054502679__46__1 [WP_054502679.1] | -
GSNK: Guanosine kinase | ATP + Guanosine => H+ + ADP + GMP | cytoplasm | 2.7.1.73 | - | -
GK1: Guanylate kinase (GMP:ATP) | ATP + GMP <=> ADP + GDP | cytoplasm | 2.7.4.8 | gmk [WP_020927510.1] | -
NDP7: Nucleoside diphosphatase  UDP | H2O + UDP => H+ + UMP + Phosphate | cytoplasm | 3.6.1.6, 3.6.1.5, 3.1.3.2, 3.6.1.9 | G_WP_064524223__46__1 [WP_064524223.1] or G_WP_054502820__46__1 [WP_054502820.1] | -
NTD2: 5'-nucleotidase (UMP) | UMP + H2O => Phosphate + Uridine | cytoplasm | 3.1.3.5 | G_WP_054502679__46__1 [WP_054502679.1] | -
PYNP2r: Pyrimidine-nucleoside phosphorylase (uracil) | Phosphate + Uridine <=> Alpha-D-Ribose 1-phosphate + Uracil | cytoplasm | 2.4.2.3, 2.4.2.2 | - | -
PUNP1: Purine-nucleoside phosphorylase (Adenosine) | Phosphate + Adenosine <=> Alpha-D-Ribose 1-phosphate + Adenine | cytoplasm | 2.4.2.1 | - | -
PUNP2: Purine-nucleoside phosphorylase (Deoxyadenosine) | Phosphate + Deoxyadenosine <=> 2-Deoxy-D-ribose 1-phosphate + Adenine | cytoplasm | 2.4.2.1 | - | -
DURIPP: Deoxyuridine phosphorylase | Deoxyuridine + Phosphate <=> 2-Deoxy-D-ribose 1-phosphate + Uracil | cytoplasm | 2.4.2.3, 2.4.2.1, 2.4.2.4, 2.4.2.2 | - | -
TMDPP: Thymidine phosphorylase | Phosphate + Thymidine <=> 2-Deoxy-D-ribose 1-phosphate + Thymine | cytoplasm | 2.4.2.4, 2.4.2.2 | - | -
UPPRT: Uracil phosphoribosyltransferase | Uracil + 5-Phospho-alpha-D-ribose 1-diphosphate => UMP + Diphosphate | cytoplasm | 2.4.2.9 | G_WP_020926674__46__1 [WP_020926674.1] | -
UMPK: UMP kinase | UMP + ATP <=> ADP + UDP | cytoplasm | 2.7.4.4, 2.7.4.22, 2.7.4.14 | G_WP_006394495__46__1 [WP_006394495.1] | -
DURADx: Dihydrouracil dehydrogenase (NAD) | Nicotinamide adenine dinucleotide + 5,6-dihydrouracil <=> H+ + Uracil + Nicotinamide adenine dinucleotide - reduced | cytoplasm | 1.3.1.1 | G_WP_054501948__46__1 [WP_054501948.1] | -
PYROX: Pyrimidine oxygenase | H+ + O2 + Uracil + Nicotinamide adenine dinucleotide - reduced => Ureidoacrylate peracid + Nicotinamide adenine dinucleotide | cytoplasm | - | G_WP_064525117__46__1 [WP_064525117.1] | -
ADPT: Adenine phosphoribosyltransferase | 5-Phospho-alpha-D-ribose 1-diphosphate + Adenine => Diphosphate + AMP | cytoplasm | 2.4.2.8, 2.4.2.7 | G_WP_006391794__46__1 [WP_006391794.1] | -
ADD: Adenine deaminase | H+ + H2O + Adenine => Ammonium + Hypoxanthine | cytoplasm | 3.5.4.2 | - | -
HXPRT: Hypoxanthine phosphoribosyltransferase (Hypoxanthine) | 5-Phospho-alpha-D-ribose 1-diphosphate + Hypoxanthine => IMP + Diphosphate | cytoplasm | 2.4.2.8 | - | -
NTD11: 5'-nucleotidase (IMP) | IMP + H2O => Phosphate + Inosine | cytoplasm | 3.1.3.5, 3.1.3.99 | G_WP_054502679__46__1 [WP_054502679.1] | -
PUNP5: Purine-nucleoside phosphorylase (Inosine) | Phosphate + Inosine <=> Alpha-D-Ribose 1-phosphate + Hypoxanthine | cytoplasm | 2.4.2.15, 2.4.2.1 | - | -
HXAND: Hypoxanthine dehydrogenase | Nicotinamide adenine dinucleotide + H2O + Hypoxanthine => H+ + Xanthine + Nicotinamide adenine dinucleotide - reduced | cytoplasm | 1.17.1.4 | G_WP_064528904__46__1 [WP_064528904.1] | -
XPPT: Xanthine phosphoribosyltransferase | Xanthine + 5-Phospho-alpha-D-ribose 1-diphosphate => Diphosphate + Xanthosine 5'-phosphate | cytoplasm | 2.4.2.8, 2.4.2.22 | I6I48_RS15605 [WP_006387865.1] | -
NTD10: 5'-nucleotidase (XMP) | Xanthosine 5'-phosphate + H2O => Xanthosine + Phosphate | cytoplasm | 3.1.3.5 | G_WP_054502679__46__1 [WP_054502679.1] | -
XAND: Xanthine dehydrogenase | Xanthine + Nicotinamide adenine dinucleotide + H2O => H+ + Nicotinamide adenine dinucleotide - reduced + Urate | cytoplasm | 1.17.1.4 | G_WP_064528904__46__1 [WP_064528904.1] | -
INSK: Insosine kinase | ATP + Inosine => H+ + IMP + ADP | cytoplasm | 2.7.1.73 | - | -
URIK1: Uridine kinase  ATPUridine | ATP + Uridine => H+ + UMP + ADP | cytoplasm | 2.7.1.48, 2.7.1.213 | - | -
NTPTP2: Nucleoside triphosphate tripolyhydrolase | H2O + GTP => Inorganic triphosphate + Guanosine | cytoplasm | - | G_WP_064523969__46__1 [WP_064523969.1] | -
NTD4: 5'-nucleotidase (CMP) | H2O + CMP => Cytidine + Phosphate | cytoplasm | 3.1.3.5, 3.1.3.91 | G_WP_054502679__46__1 [WP_054502679.1] | -
CYTDK2: Cytidine kinase (GTP) | Cytidine + GTP => H+ + GDP + CMP | cytoplasm | 2.7.1.48, 2.7.1.213 | G_WP_049075048__46__1 [WP_049075048.1] | -
CYTDK1: ATP:cytidine 5'-phosphotransferase | Cytidine + ATP => H+ + ADP + CMP | cytoplasm | 2.7.1.48, 2.7.1.213 | - | -
NTD7: 5'-nucleotidase (AMP) | H2O + AMP => Phosphate + Adenosine | cytoplasm | 3.1.3.5 | G_WP_054502679__46__1 [WP_054502679.1] | -
ADA: Adenosine deaminase | H+ + Adenosine + H2O => Ammonium + Inosine | cytoplasm | 3.5.4.4 | G_WP_064527830__46__1 [WP_064527830.1] | -
ADNK1: Adenosine kinase | ATP + Adenosine => H+ + ADP + AMP | cytoplasm | 2.7.1.74, 2.7.1.20 | G_WP_054502068__46__1 [WP_054502068.1] | -
NDPK2: Nucleoside-diphosphate kinase (ATP:UDP) | ATP + UDP <=> ADP + UTP | cytoplasm | 2.7.4.6 | ndk [WP_006387851.1] | -
RNTR4c2: Ribonucleoside-triphosphate reductase (UTP) (flavodoxin) | 2 Flavodoxin reduced + 2 H+ + UTP => DUTP + H2O + 2 Flavodoxin semi oxidized | cytoplasm | - | G_WP_054501573__46__1 [WP_054501573.1] | -
NDPK6: Nucleoside-diphosphate kinase (ATP:dUDP) | DUDP + ATP <=> DUTP + ADP | cytoplasm | 2.7.4.6 | ndk [WP_006387851.1] | -
DUTPDP: DUTP diphosphatase | DUTP + H2O => H+ + Diphosphate + DUMP | cytoplasm | 3.6.1.-, 3.6.1.23, 3.6.1.9 | G_WP_175142913__46__1 [WP_175142913.1] or G_WP_054502820__46__1 [WP_054502820.1] | -
TMDS: Thymidylate synthase | 5,10-Methylenetetrahydrofolate + DUMP => DTMP + 7,8-Dihydrofolate | cytoplasm | 2.1.1.45 | G_WP_054500661__46__1 [WP_054500661.1] | -
NTD5: 5'-nucleotidase (dTMP) | DTMP + H2O => Phosphate + Thymidine | cytoplasm | 3.1.3.35, 3.1.3.89, 3.1.3.5 | G_WP_054502679__46__1 [WP_054502679.1] | -
TMDK1: Thymidine kinase (ATP:thymidine) | Thymidine + ATP => H+ + ADP + DTMP | cytoplasm | 2.7.1.145, 2.7.1.21 | G_WP_064522898__46__1 [WP_064522898.1] or G_WP_064523186__46__1 [WP_064523186.1] | -
DTMPK: DTMP kinase | ATP + DTMP <=> ADP + DTDP | cytoplasm | 2.7.4.13, 2.7.4.12, 2.7.4.9 | G_WP_064522857__46__1 [WP_064522857.1] | -
NDPK4: Nucleoside-diphosphate kinase (ATP:dTDP) | ATP + DTDP <=> ADP + DTTP | cytoplasm | 2.7.4.6 | ndk [WP_006387851.1] | -
NTPP7: Nucleoside triphosphate pyrophosphorylase (dttp) | DTTP + H2O => H+ + DTMP + Diphosphate | cytoplasm | 3.6.1.19, 3.6.1.9 | G_WP_054502820__46__1 [WP_054502820.1] | -
PYK6: RE2954 | Phosphoenolpyruvate + H+ + DTDP => DTTP + Pyruvate | cytoplasm | - | G_WP_049071484__46__1 [WP_049071484.1] | -
NTD1: 5'-nucleotidase (dUMP) | H2O + DUMP => Deoxyuridine + Phosphate | cytoplasm | 3.1.3.5, 3.1.3.89 | G_WP_054502679__46__1 [WP_054502679.1] | -
DURIK1: Deoxyuridine kinase (ATP:Deoxyuridine) | Deoxyuridine + ATP => H+ + ADP + DUMP | cytoplasm | 2.7.1.145, 2.7.1.21 | G_WP_064522948__46__1 [WP_064522948.1] | -
NTPP8: Nucleoside triphosphate pyrophosphorylase (utp) | UTP + H2O => H+ + UMP + Diphosphate | cytoplasm | 3.6.1.8, 3.6.1.9 | G_WP_054502820__46__1 [WP_054502820.1] | -
NDPK1: Nucleoside-diphosphate kinase (ATP:GDP) | ATP + GDP <=> ADP + GTP | cytoplasm | 2.7.4.6 | ndk [WP_006387851.1] | -
ADPRDP: ADPribose diphosphatase | ADPribose + H2O => Alpha-D-Ribose 5-phosphate + 2 H+ + AMP | cytoplasm | 3.6.1.13 | G_WP_054501759__46__1 [WP_054501759.1] or G_WP_064528437__46__1 [WP_064528437.1] | -
AMPN: AMP nucleosidase | H2O + AMP => Alpha-D-Ribose 5-phosphate + Adenine | cytoplasm | 3.2.2.4 | G_WP_054431459__46__1 [WP_054431459.1] | -
CSND: Cytosine deaminase | H+ + H2O + Cytosine => Ammonium + Uracil | cytoplasm | 3.5.4.1 | G_WP_063580941__46__1 [WP_063580941.1] or G_WP_063580941__46__1 [WP_063580941.1] or G_WP_064524643__46__1 [WP_064524643.1] or G_WP_064528744__46__1 [WP_064528744.1] | -
AP5AH: Ap5A hydrolase | H2O + P1,P5-Bis(5'-adenosyl) pentaphosphate => 2 H+ + ADP + ATP | cytoplasm | 3.6.1.61 | G_WP_054503406__46__1 [WP_054503406.1] | -
ADNCYC: Adenylate cyclase | ATP => Diphosphate + CAMP | cytoplasm | 4.6.1.1 | G_WP_054500711__46__1 [WP_054500711.1] or G_WP_054500711__46__1 [WP_054500711.1] or G_WP_054500421__46__1 [WP_054500421.1] | -
PDE1: 3',5'-cyclic-nucleotide phosphodiesterase | H2O + CAMP => H+ + AMP | cytoplasm | 3.1.4.53, 3.1.4.17 | G_WP_064522602__46__1 [WP_064522602.1] or G_WP_054503714__46__1 [WP_054503714.1] | -
NTP3: Nucleoside-triphosphatase (GTP) | H2O + GTP => H+ + Phosphate + GDP | cytoplasm | 3.6.1.5, 3.6.5.5, 3.6.1.15, 3.6.5.3, 3.6.5.1, 3.6.5.2, 3.6.5.6, 3.6.5.4 | G_WP_054501434__46__1 [WP_054501434.1] or G_WP_064525960__46__1 [WP_064525960.1] or G_WP_006389753__46__1 [WP_006389753.1] or G_WP_054503916__46__1 [WP_054503916.1] | -
GP4GH: Gp4G hydrolase | P1,P4-Bis(5'-guanosyl) tetraphosphate + H2O => 2 H+ + 2 GDP | cytoplasm | - | G_WP_054503406__46__1 [WP_054503406.1] | -
CYTK1: Cytidylate kinase (CMP) | ATP + CMP <=> ADP + CDP | cytoplasm | 2.7.4.25, 2.7.4.14 | G_WP_064527118__46__1 [WP_064527118.1] | -
CDPPH: CDP phosphohydrolase | H2O + CDP => H+ + Phosphate + CMP | cytoplasm | 3.6.1.6, 3.6.1.5 | - | -
NDPK3: Nucleoside-diphosphate kinase (ATP:CDP) | ATP + CDP <=> CTP + ADP | cytoplasm | 2.7.4.6 | ndk [WP_006387851.1] | -
NTP5: Nucleoside-triphosphatase (CTP) | CTP + H2O => H+ + Phosphate + CDP | cytoplasm | 3.6.1.5, 3.6.1.15 | G_WP_054501434__46__1 [WP_054501434.1] | -
PYK4: Pyruvate kinase(4) | Phosphoenolpyruvate + H+ + CDP => CTP + Pyruvate | cytoplasm | 2.7.1.40 | G_WP_049071484__46__1 [WP_049071484.1] | -
RNTR3c2: Ribonucleoside-triphosphate reductase (CTP) (flavodoxin) | 2 Flavodoxin reduced + 2 H+ + CTP => DCTP + H2O + 2 Flavodoxin semi oxidized | cytoplasm | - | G_WP_054501573__46__1 [WP_054501573.1] | -
NDPK7: Nucleoside-diphosphate kinase (ATP:dCDP) | ATP + DCDP <=> ADP + DCTP | cytoplasm | 2.7.4.6 | ndk [WP_006387851.1] | -
DCTPD: DCTP deaminase | H+ + DCTP + H2O => DUTP + Ammonium | cytoplasm | 3.5.4.13 | dcd [WP_006385856.1] | -
NTPP3: Nucleoside triphosphate pyrophosphorylase (dctp) | DCTP + H2O => H+ + Diphosphate + DCMP | cytoplasm | 3.6.1.9, 3.6.1.12, 3.6.1.65 | G_WP_054502820__46__1 [WP_054502820.1] | -
CYTK2: Cytidylate kinase (dCMP) | ATP + DCMP <=> ADP + DCDP | cytoplasm | 2.7.4.13, 2.7.4.14, 2.7.4.25 | G_WP_064527118__46__1 [WP_064527118.1] | -
NTD3: 5'-nucleotidase (dCMP) | DCMP + H2O => Phosphate + Deoxycytidine | cytoplasm | 3.1.3.5, 3.1.3.89 | G_WP_054502679__46__1 [WP_054502679.1] | -
NTPP4: Nucleoside triphosphate pyrophosphorylase (ctp) | CTP + H2O => H+ + Diphosphate + CMP | cytoplasm | 3.6.1.8, 3.6.1.9, 3.6.1.65 | G_WP_054502820__46__1 [WP_054502820.1] | -
RNDR3b: Ribonucleoside-diphosphate reductase (CDP) (glutaredoxin) | Glutaredoxin (reduced) + CDP => H2O + DCDP + Glutaredoxin (oxidized) | cytoplasm | - | G_WP_054503425__46__1 [WP_054503425.1] | -
RNDR3: Ribonucleoside-diphosphate reductase (CDP) | Reduced thioredoxin + CDP => Oxidized thioredoxin + H2O + DCDP | cytoplasm | 1.17.4.1 | G_WP_054503425__46__1 [WP_054503425.1] and G_WP_054416260__46__1 [WP_054416260.1] | -
NTD8pp: 5'-nucleotidase (dGMP) | H2O + DGMP => Deoxyguanosine + Phosphate | periplasm | 3.1.3.5, 3.1.3.89 | G_WP_054502679__46__1 [WP_054502679.1] | -
GUACYC: Guanylate cyclase | GTP => Diphosphate + 3',5'-Cyclic GMP | cytoplasm | 4.6.1.2, 4.6.1.1 | G_WP_054500711__46__1 [WP_054500711.1] or G_WP_054500711__46__1 [WP_054500711.1] or G_WP_054500421__46__1 [WP_054500421.1] | -
PDE4: 3',5'-cyclic-nucleotide phosphodiesterase | H2O + 3',5'-Cyclic GMP => H+ + GMP | cytoplasm | 3.1.4.35, 3.1.4.17 | G_WP_064522602__46__1 [WP_064522602.1] or G_WP_054503714__46__1 [WP_054503714.1] | -
ATPHs: ATP amine hydrolysis (spontaneous) | H+ + ATP + H2O => Ammonium + ITP | cytoplasm | 3.5.4.17, 3.5.4.18 | none (spontaneous) | -
NTP10: Nucleoside-triphosphatase (ITP) | H2O + ITP => H+ + Phosphate + IDP | cytoplasm | 3.6.1.5 | G_WP_054501434__46__1 [WP_054501434.1] | -
ADK4: Adentylate kinase (ITP) | ITP + AMP <=> ADP + IDP | cytoplasm | - | G_WP_054502068__46__1 [WP_054502068.1] | -
NTPP9: Nucleoside triphosphate pyrophosphorylase (itp) | H2O + ITP => H+ + IMP + Diphosphate | cytoplasm | 3.6.1.8, 3.6.1.-, 3.6.1.9 | G_WP_054502820__46__1 [WP_054502820.1] | -
NTD10pp: 5'-nucleotidase (XMP) | H2O + Xanthosine 5'-phosphate => Xanthosine + Phosphate | periplasm | 3.1.3.5 | G_WP_054502679__46__1 [WP_054502679.1] | -
NTD1pp: 5'-nucleotidase (dUMP) | DUMP + H2O => Deoxyuridine + Phosphate | periplasm | 3.1.3.5, 3.1.3.89 | G_WP_054502679__46__1 [WP_054502679.1] | -
NTD2pp: 5'-nucleotidase (UMP) | H2O + UMP => Uridine + Phosphate | periplasm | 3.1.3.5 | G_WP_054502679__46__1 [WP_054502679.1] | -
NTD3pp: 5'-nucleotidase (dCMP) | H2O + DCMP => Deoxycytidine + Phosphate | periplasm | 3.1.3.5, 3.1.3.89 | G_WP_054502679__46__1 [WP_054502679.1] | -
NTD4pp: 5'-nucleotidase (CMP) | H2O + CMP => Cytidine + Phosphate | periplasm | 3.1.3.5, 3.1.3.91 | G_WP_054502679__46__1 [WP_054502679.1] | -
NTD5pp: 5'-nucleotidase (dTMP) | H2O + DTMP => Thymidine + Phosphate | periplasm | 3.1.3.35, 3.1.3.89, 3.1.3.5 | G_WP_054502679__46__1 [WP_054502679.1] | -
NTD6pp: 5'-nucleotidase (dAMP) | H2O + DAMP => Phosphate + Deoxyadenosine | periplasm | 3.1.3.5, 3.1.3.89 | G_WP_054502679__46__1 [WP_054502679.1] | -
NTD7pp: 5'-nucleotidase (AMP) | H2O + AMP => Adenosine + Phosphate | periplasm | 3.1.3.5 | G_WP_054502679__46__1 [WP_054502679.1] | -
NTD9pp: 5'-nucleotidase (GMP) | H2O + GMP => Guanosine + Phosphate | periplasm | 3.1.3.5 | G_WP_054502679__46__1 [WP_054502679.1] | -
GUAPRT: Guanine phosphoribosyltransferase | Guanine + 5-Phospho-alpha-D-ribose 1-diphosphate => Diphosphate + GMP | cytoplasm | 2.4.2.8, 2.4.2.7, 2.4.2.22 | I6I48_RS15605 [WP_006387865.1] or G_WP_006391794__46__1 [WP_006391794.1] | -
NTD11pp: 5'-nucleotidase (IMP) | H2O + IMP => Inosine + Phosphate | periplasm | 3.1.3.5, 3.1.3.99 | G_WP_054502679__46__1 [WP_054502679.1] | -
DGUNC: Diguanylate cyclase | 2 GTP => Cyclic diguanosine monophosphate + 2 Diphosphate | cytoplasm | - | G_WP_064528514__46__1 [WP_064528514.1] or G_WP_064526874__46__1 [WP_064526874.1] or G_WP_081273626__46__1 [WP_081273626.1] or G_WP_054503386__46__1 [WP_054503386.1] or G_WP_054485296__46__1 [WP_054485296.1] | -
RNTR1c2: Ribonucleoside-triphosphate reductase (ATP) (flavodoxin) | 2 Flavodoxin reduced + 2 H+ + ATP => DATP + H2O + 2 Flavodoxin semi oxidized | cytoplasm | - | G_WP_054501573__46__1 [WP_054501573.1] | -
NDPK8: Nucleoside-diphosphate kinase (ATP:dADP) | DADP + ATP <=> ADP + DATP | cytoplasm | 2.7.4.6 | ndk [WP_006387851.1] | -
DATPHs: DATP amine hydrolysis (spontaneous) | H+ + DATP + H2O => Ammonium + DITP(4-) | cytoplasm | - | none (spontaneous) | -
NTPP10: Nucleoside triphosphate pyrophosphorylase (ditp) | DITP(4-) + H2O => H+ + DIMP C10H12N4O7P + Diphosphate | cytoplasm | 3.6.1.66, 3.6.1.- | G_WP_064522986__46__1 [WP_064522986.1] | -
NTD12: 5'-nucleotidase (dIMP) | DIMP C10H12N4O7P + H2O => Phosphate + Deoxyinosine | cytoplasm | - | G_WP_054502679__46__1 [WP_054502679.1] | -
NTPP5: Nucleoside triphosphate pyrophosphorylase (datp) | DATP + H2O => H+ + Diphosphate + DAMP | cytoplasm | 3.6.1.19, 3.6.1.9 | G_WP_054502820__46__1 [WP_054502820.1] | -
NTD6: 5'-nucleotidase (dAMP) | H2O + DAMP => Phosphate + Deoxyadenosine | cytoplasm | 3.1.3.5, 3.1.3.89 | G_WP_054502679__46__1 [WP_054502679.1] | -
DADA: Deoxyadenosine deaminase | H+ + Deoxyadenosine + H2O => Ammonium + Deoxyinosine | cytoplasm | 3.5.4.4 | G_WP_064527830__46__1 [WP_064527830.1] | -
DADK: Deoxyadenylate kinase | ATP + DAMP <=> DADP + ADP | cytoplasm | 2.7.4.11, 2.7.4.13, 2.7.4.3 | G_WP_054502068__46__1 [WP_054502068.1] | -
RNTR2c2: Ribonucleoside-triphosphate reductase (GTP) (flavodoxin) | 2 Flavodoxin reduced + 2 H+ + GTP => H2O + 2 Flavodoxin semi oxidized + DGTP | cytoplasm | - | G_WP_054501573__46__1 [WP_054501573.1] | -
NDPK5: Nucleoside-diphosphate kinase (ATP:dGDP) | DGDP + ATP <=> ADP + DGTP | cytoplasm | 2.7.4.6 | ndk [WP_006387851.1] | -
NTPTP1: Nucleoside triphosphate tripolyhydrolase | H2O + DGTP => Inorganic triphosphate + Deoxyguanosine | cytoplasm | 3.1.5.1 | G_WP_064523969__46__1 [WP_064523969.1] | -
NTPP1: Nucleoside triphosphate pyrophosphorylase (dgtp) | H2O + DGTP => H+ + Diphosphate + DGMP | cytoplasm | 3.6.1.-, 3.6.1.19, 3.6.1.9 | G_WP_054502820__46__1 [WP_054502820.1] | -
NTD8: 5'-nucleotidase (dGMP) | DGMP + H2O => Phosphate + Deoxyguanosine | cytoplasm | 3.1.3.5, 3.1.3.89 | G_WP_054502679__46__1 [WP_054502679.1] | -
DGK1: Deoxyguanylate kinase (dGMP:ATP) | ATP + DGMP <=> ADP + DGDP | cytoplasm | 2.7.4.13, 2.7.4.12, 2.7.4.8 | gmk [WP_020927510.1] | -
AP4AS: Ap4A synthetase | H+ + 2 ATP => Diphosphate + P1,P4-Bis(5'-adenosyl) tetraphosphate | cytoplasm | 2.7.7 | G_WP_054445149__46__1 [WP_054445149.1] | -
AP4AH: Ap4A hydrolase | H2O + P1,P4-Bis(5'-adenosyl) tetraphosphate => 2 H+ + 2 ADP | cytoplasm | 3.6.1.41 | G_WP_054503406__46__1 [WP_054503406.1] | -
PYK2: Pyruvate kinase(2) | Phosphoenolpyruvate + H+ + UDP => UTP + Pyruvate | cytoplasm | 2.7.1.40 | G_WP_049071484__46__1 [WP_049071484.1] | -
PYK3: Pyruvate kinase(3) | Phosphoenolpyruvate + H+ + GDP => GTP + Pyruvate | cytoplasm | 2.7.1.40 | G_WP_049071484__46__1 [WP_049071484.1] | -
NNATr: Nicotinate-nucleotide adenylyltransferase | H+ + ATP + Nicotinate D-ribonucleotide <=> Diphosphate + Deamino-NAD+ | cytoplasm | 2.7.7.18, 2.7.7.1 | G_WP_064526283__46__1 [WP_064526283.1] | -
NTPP6: Nucleoside triphosphate pyrophosphorylase (atp) | ATP + H2O => H+ + Diphosphate + AMP | cytoplasm | 3.6.1.8, 3.6.1.9 | G_WP_054502820__46__1 [WP_054502820.1] | -
NTPP2: Nucleoside triphosphate pyrophosphorylase (gtp) | H2O + GTP => H+ + Diphosphate + GMP | cytoplasm | 3.6.1.8, 3.6.1.-, 3.6.1.9 | G_WP_054502820__46__1 [WP_054502820.1] | -
LDGUNPD: Linear diguanylate phosphodiesterase | 5-Phosphoguanylyl(3->5)guanosine + H2O => H+ + 2 GMP | cytoplasm | - | G_WP_064528481__46__1 [WP_064528481.1] | -
GTPHs: GTP amine hydrolysis (spontaneous) | H+ + H2O + GTP => XTP + Ammonium | cytoplasm | - | G_WP_054500449__46__1 [WP_054500449.1] | -
NTPP11: Nucleoside triphosphate pyrophosphorylase (xtp) | XTP + H2O => H+ + Diphosphate + Xanthosine 5'-phosphate | cytoplasm | 3.6.1.66, 3.6.1.- | G_WP_064522986__46__1 [WP_064522986.1] | -
RNDR2: Ribonucleoside-diphosphate reductase (GDP) | GDP + Reduced thioredoxin => DGDP + Oxidized thioredoxin + H2O | cytoplasm | 1.17.4.1 | G_WP_054503425__46__1 [WP_054503425.1] and G_WP_054416260__46__1 [WP_054416260.1] | -
RNDR2b: Ribonucleoside-diphosphate reductase (GDP) (glutaredoxin) | Glutaredoxin (reduced) + GDP => DGDP + H2O + Glutaredoxin (oxidized) | cytoplasm | - | (G_WP_054416260__46__1 [WP_054416260.1] and G_WP_054503425__46__1 [WP_054503425.1]) or (G_WP_064523147__46__1 [WP_064523147.1] and G_WP_064525437__46__1 [WP_064525437.1]) | -
RNDR1b: Ribonucleoside-diphosphate reductase (ADP) (glutaredoxin) | ADP + Glutaredoxin (reduced) => DADP + H2O + Glutaredoxin (oxidized) | cytoplasm | - | (G_WP_054416260__46__1 [WP_054416260.1] and G_WP_054503425__46__1 [WP_054503425.1]) or (G_WP_064523147__46__1 [WP_064523147.1] and G_WP_064525437__46__1 [WP_064525437.1]) | -
RNDR4b: Ribonucleoside-diphosphate reductase (UDP) (glutaredoxin) | Glutaredoxin (reduced) + UDP => DUDP + H2O + Glutaredoxin (oxidized) | cytoplasm | - | G_WP_054503425__46__1 [WP_054503425.1] | -
ADK3: Adentylate kinase (GTP) | GTP + AMP <=> ADP + GDP | cytoplasm | 2.7.4.10, 2.7.4.4 | G_WP_054502068__46__1 [WP_054502068.1] | -
ADK1: Adenylate kinase | ATP + AMP <=> 2 ADP | cytoplasm | 2.7.4.3 | G_WP_054502068__46__1 [WP_054502068.1] | -
RNDR4: Ribonucleoside-diphosphate reductase (UDP) | Reduced thioredoxin + UDP => DUDP + Oxidized thioredoxin + H2O | cytoplasm | 1.17.4.1 | G_WP_054503425__46__1 [WP_054503425.1] and G_WP_054416260__46__1 [WP_054416260.1] | -
RNDR1: Ribonucleoside-diphosphate reductase (ADP) | ADP + Reduced thioredoxin => DADP + Oxidized thioredoxin + H2O | cytoplasm | 1.17.4.1 | G_WP_054503425__46__1 [WP_054503425.1] and G_WP_054416260__46__1 [WP_054416260.1] | -
CBMD: Carbamate deaminase | 2 H+ + Carbamate => Ammonium + CO2 | cytoplasm | 4.2.1.104, 3.5.1.110 | cynS [WP_045953619.1] | -
GUAD: Guanine deaminase | H+ + Guanine + H2O => Xanthine + Ammonium | cytoplasm | 3.5.4.3 | G_WP_064528742__46__1 [WP_064528742.1] | -
POAACR: Peroxyaminoacrylate reductase | Nicotinamide adenine dinucleotide - reduced + Peroxyaminoacrylate => Nicotinamide adenine dinucleotide + H2O + 3-Aminoacrylate | cytoplasm | - | G_WP_059273102__46__1 [WP_059273102.1] | -
3AMACHYD: 3-aminoacrylate hydrolase | H+ + H2O + 3-Aminoacrylate => Ammonium + Malonate semialdehyde | cytoplasm | 3.5.1.- | G_WP_064528494__46__1 [WP_064528494.1] | -
MSAR: Malonic semialdehyde reductase | H+ + Malonate semialdehyde + Nicotinamide adenine dinucleotide phosphate - reduced => Nicotinamide adenine dinucleotide phosphate + 3-Hydroxypropanoate | cytoplasm | 1.1.1.298, 1.1.1.- | G_WP_064528379__46__1 [WP_064528379.1] | -